Purine metabolism in Parabacteroides merdae CL03T12C32
Subsystem of 999420.3 (emmamglass/ProbioticsAndWomensHealth), a genome-scale metabolic model of Parabacteroides merdae CL03T12C32. It holds 69 reactions and 94 genes.
The model file names no subsystems; reactions are grouped by the subsystem or pathway that their identifiers have in BiGG, VMH, KEGG or MetaCyc, so a group may be only a fragment of its pathway.
The model names genes by KEGG entries, such as mtt:Ftrac_1305. These are probably homologs, not this organism's own genes.

- ATP -> PPi + cAMP + H+ in the cytosol. Adenylate Cyclase, Nucleus (EC 4.6.1.1), encoded by mtt:Ftrac_1305 or ter:Tery_3412 or rga:RGR602_CH00817 or bof:FQV39_14950 or scn:Solca_2394 or lfs:HFV01_24045 or lep:Lepto7376_4199 or dpr:Despr_0723 or luo:HHL09_22310 or aba:Acid345_2395 or len:LEP3755_10520 or same:SAMCFNEI73_pA0217 or arp:NIES39_E02730 or oxy:HCG48_24790 or pdi:BDI_3761 or rhl:LPU83_pLPU83d0820 or oac:Oscil6304_3947 or add:HUW48_09885 or oxy:HCG48_15465 or camu:CA2015_3809 or sulr:B649_05835.
- H2O + cAMP -> AMP + H+ in the cytosol. Adenosine 3',5'-Phosphate 5'-Nucleotidohydrolase, Nucleus (EC 3.1.4.17, 3.1.4.53), encoded by azz:DEW08_23490 or dor:Desor_1602 or fsy:FsymDg_3445 or hsw:Hsw_4160 or ttk:TST_0459 or nga:Ngar_c25140 or ccoh:SAMEA4530647_0482 or nvn:NVIE_028520.
- GTP -> cGMP + PPi + H+ in the cytosol. Guanylate Cyclase, Nucleus (EC 4.6.1.1, 4.6.1.2), encoded by mtt:Ftrac_1305 or ter:Tery_3412 or rga:RGR602_CH00817 or bof:FQV39_14950 or scn:Solca_2394 or lfs:HFV01_24045 or lep:Lepto7376_4199 or dpr:Despr_0723 or luo:HHL09_22310 or aba:Acid345_2395 or len:LEP3755_10520 or same:SAMCFNEI73_pA0217 or arp:NIES39_E02730 or oxy:HCG48_24790 or pdi:BDI_3761 or rhl:LPU83_pLPU83d0820 or oac:Oscil6304_3947 or add:HUW48_09885 or oxy:HCG48_15465 or camu:CA2015_3809 or sulr:B649_05835.
- Ureidoglycine + H2O -> Ureidoglycolate + NH3 in the cytosol. Ureidoglycine Aminohydrolase (EC 3.5.3.-, 3.5.3.26), encoded by aht:ANTHELSMS3_04160.
- 5'-Phosphoribosyl-4-carboxy-5-aminoimidazole -> 5-phosphoribosyl-5-carboxyaminoimidazole + H+ in the cytosol. 5-carboxyamino-1-(5-phospho-D-ribosyl)imidazole carboxymutase (EC 5.4.99.18), encoded by pdi:BDI_3172.
- H2O + AMP -> Adenosine + Phosphate in the cytosol. 5'-Nucleotidase (EC 3.1.3.5), encoded by pdi:BDI_2635 or gpa:GPA_27650.
- H2O + Adenosine <-> Adenine + beta-D-Ribofuranose in the cytosol. N-Ribosyladenine Ribohydrolase (EC 3.2.2.1, 3.2.2.7), encoded by pdi:BDI_1655.
- Adenine + PRPP -> PPi + AMP + H+ in the cytosol. ADENPRIBOSYLTRAN-RXN (EC 2.4.2.7, 2.4.2.8), encoded by paeu:BN889_05176 or parc:CI960_14595.
- H2O + AMP <-> alpha-D-Ribose 5-phosphate + Adenine in the cytosol. Amp Phosphoribohydrolase (EC 3.2.2.4), encoded by pdi:BDI_1116 or gag:Glaag_1138.
- Phosphate + Adenosine <-> Adenine + Ribose 1-phosphate in the cytosol. Purine Nucleoside Phosphorylase (EC 2.4.2.1), encoded by parc:CI960_09140.
- Adenine + deoxyribose-1-phosphate -> Phosphate + Deoxyadenosine in the cytosol. Deoxyadenosine:orthophosphate ribosyltransferase (EC 2.4.2.1), encoded by parc:CI960_09140.
- HYXN + Ribose 1-phosphate -> Phosphate + Inosine in the cytosol. Inosine:Phosphate Alpha-D-Ribosyltransferase (EC 2.4.2.1, 2.4.2.15), encoded by parc:CI960_09140.
- IMP + H2O <-> Inosine + Phosphate in the cytosol. 5'-AMP nucleotidase (EC 3.1.3.5, 3.1.3.99), encoded by pdi:BDI_2635 or gpa:GPA_27650.
- ATP + Inosine <-> ADP + H+ + IMP in the cytosol. Inosine Kinase (EC 2.7.1.73), encoded by mfc:BRM9_1693.
- H2O + NAD + IMP <-> NADH + H+ + XMP in the cytosol. IMP dehydrogenase (EC 1.1.1.205), encoded by ncl:C5F47_08225 or tha:TAM4_493 or pdi:BDI_0090 or mka:MK1600.
- XMP + H2O -> Xanthosine + Phosphate in the cytosol. Xanthosine 5'-Phosphate Phosphohydrolase (EC 3.1.3.5), encoded by pdi:BDI_2635 or gpa:GPA_27650.
- H2O + Xanthosine <-> D-Ribose + XAN in the cytosol. RXN0-363 (EC 3.2.2.1, 3.2.2.8), encoded by pdi:BDI_1655.
- XAN + PRPP -> PPi + H+ + XMP in the cytosol. Xmp:Pyrophosphate Phosphoribosyltransferase (EC 2.4.2.22, 2.4.2.8), encoded by paeu:BN889_05176 or pdi:BDI_1502 or parc:CI960_14595.
- ATP + NH3 + XMP -> PPi + AMP + 3 H+ + GMP in the cytosol. Gmp Synthetase (EC 6.3.4.1, 6.3.5.2), encoded by chv:CHELV3228_0390 or pdi:BDI_1829 or pdi:BDI_1828.
- GMP + H2O <-> Guanosine + Phosphate in the cytosol. 5'-AMP nucleotidase (EC 3.1.3.5), encoded by pdi:BDI_2635 or gpa:GPA_27650.
- ATP + Guanosine <-> ADP + H+ + GMP in the cytosol. ATP:guanosine 5'-phosphotransferase (EC 2.7.1.73), encoded by mfc:BRM9_1693.
- ATP + H+ + GMP <-> ADP + GDP in the cytosol. Guanylate Kinase (EC 2.7.4.8), encoded by pdi:BDI_0156.
- H2O + Guanosine <-> Guanine + beta-D-Ribofuranose in the cytosol. Guanosine ribohydrolase (EC 3.2.2.1), encoded by pdi:BDI_1655.
- PRPP + Guanine -> PPi + H+ + GMP in the cytosol. Diphosphate 5-Phospho-Alpha-D-Ribosyltransferase (EC 2.4.2.22, 2.4.2.7, 2.4.2.8), encoded by paeu:BN889_05176 or pdi:BDI_1502 or parc:CI960_14595.
- H2O + H+ + Guanine -> NH3 + XAN in the cytosol. Guanine Deaminase (EC 3.5.4.3), encoded by pdi:BDI_1128.
- XAN + Ribose 1-phosphate -> Phosphate + Xanthosine in the cytosol. Xanthosine:Orthophosphate Ribosyltransferase (EC 2.4.2.-, 2.4.2.1), encoded by parc:CI960_09140.
- Guanine + deoxyribose-1-phosphate -> Phosphate + Deoxyguanosine in the cytosol. Deoxyguanosine:orthophosphate ribosyltransferase (EC 2.4.2.1, 2.4.2.4), encoded by parc:CI960_09140.
- H2O + dGTP <-> Deoxyguanosine + H+ + Triphosphate in the cytosol. dGTP triphosphohydrolase (EC 3.1.5.1), encoded by parc:CI960_22985.
- Guanine + Ribose 1-phosphate -> Phosphate + Guanosine in the cytosol. Purine Nucleoside Phosphorylase (EC 2.4.2.1, 2.4.2.15), encoded by parc:CI960_09140.
- H2O + Inosine <-> HYXN + beta-D-Ribofuranose in the cytosol. Inosinase (EC 3.2.2.1, 3.2.2.2), encoded by pdi:BDI_1655.
- HYXN + PRPP -> PPi + H+ + IMP in the cytosol. Hypoxanthine Phosphoribosyltransferase (EC 2.4.2.8), encoded by paeu:BN889_05176 or parc:CI960_14595.
- GTP + L-Aspartate + IMP -> Phosphate + GDP + 2 H+ + Adenylosuccinate in the cytosol. ADENYLOSUCCINATE-SYNTHASE-RXN (EC 6.3.4.4), encoded by parc:CI960_02370.
- Adenylosuccinate <-> AMP + Fumarate in the cytosol. 6-N-(1,2-dicarboxyethyl)AMP AMP-lyase (EC 4.3.2.2), encoded by pdi:BDI_3725.
- SAICAR <-> Fumarate + AICAR in the cytosol. 6-N-(1,2-Dicarboxyethyl)Amp Amp-Lyase (EC 4.3.2.2), encoded by pdi:BDI_3725.
- AICAR + 10-Formyltetrahydrofolate <-> FAICAR + Tetrahydrofolate in the cytosol. 10-Formyltetrahydrofolate:5'-phosphoribosyl-5-amino-4- (EC 2.1.2.3), encoded by pdi:BDI_1885 or bvu:BVU_1693.
- 10-Formyltetrahydrofolate + GAR <-> H+ + Tetrahydrofolate + N-Formyl-GAR in the cytosol. Phosphoribosylglycinamide Formyltransferase (EC 2.1.2.2), encoded by pdi:BDI_2826 or pdi:BDI_3578.
- H2O + ATP + L-Glutamine + N-Formyl-GAR -> ADP + Phosphate + L-Glutamate + H+ + 5'-Phosphoribosylformylglycinamidine in the cytosol. Phosphoribosylformylglycinamidine Synthase (EC 6.3.5.3), encoded by pdi:BDI_2525.
- 5'-Phosphoribosylformylglycinamidine + ATP <-> AIR + ADP + Phosphate + H+ in the cytosol. Phosphoribosylformylglycinamidine Cyclo-Ligase (EC 6.3.3.1), encoded by bdh:GV66_00520.
- FAICAR -> H2O + IMP in the cytosol. IMP 1,2-hydrolase (decyclizing) (EC 2.1.2.3, 3.5.4.10), encoded by pdi:BDI_1885 or bvu:BVU_1693.
- HYXN + deoxyribose-1-phosphate -> Deoxyinosine + Phosphate in the cytosol. Deoxyinosine:orthophosphate ribosyltransferase (EC 2.4.2.1, 2.4.2.4), encoded by parc:CI960_09140.
- H2O + ATP + L-Glutamine + XMP -> PPi + AMP + L-Glutamate + 3 H+ + GMP in the cytosol. GMP synthase (EC 6.3.5.2), encoded by chv:CHELV3228_0390 or pdi:BDI_1829 or pdi:BDI_1828.
- dAMP + H2O -> Deoxyadenosine + Phosphate in the cytosol. 2'-Deoxyadenosine 5'-monophosphate phosphohydrolase (EC 3.1.3.5), encoded by pdi:BDI_2635 or gpa:GPA_27650.
- APS + PPi -> ATP + Sulfate in the cytosol. Sulfate Adenylyltransferase (EC 2.7.7.4), encoded by aol:S58_11700 or bbt:BBta_6984 or pmob:HG718_01310 or sno:Snov_3279 or bra:BRADO1063 or pdi:BDI_0796 or pdi:BDI_0795 or cdq:BOQ54_18705.
- ATP + APS <-> 3-phosphoadenylylsulfate + ADP + H+ in the cytosol. Adenylylsulfate Kinase (EC 2.7.1.25), encoded by aol:S58_11700 or bbt:BBta_6984 or pmob:HG718_01310 or sno:Snov_3279 or bra:BRADO1063 or cdq:BOQ54_18705 or bfs:BF9343_1594.
- ATP + APS -> AppppA + Sulfate + H+ in the cytosol. APS:ATP adenylyltransferase (EC 2.7.7.53), encoded by nac:AQV86_01485 or paeq:R50912_01205.
- ATP + ADP -> Phosphate + H+ + AppppA in the cytosol. ADP:ATP adenylyltransferase (EC 2.7.7.53), encoded by nac:AQV86_01485 or paeq:R50912_01205.
- dITP + H2O -> dIMP + PPi + 2 H+ in the cytosol. 2'-Deoxyinosine-5'-triphosphate pyrophosphohydrolase (EC 3.6.1.-, 3.6.1.19), encoded by parc:CI960_21225 or pdi:BDI_3792.
- XTP + H2O -> PPi + 2 H+ + XMP in the cytosol. XTP pyrophosphohydrolase (EC 3.6.1.-, 3.6.1.19, 3.6.1.66), encoded by parc:CI960_21225 or pdi:BDI_3792.
- H2O + GTP -> PPi + 2 H+ + GMP in the cytosol. GTP diphosphohydrolase (diphosphate-forming) (EC 3.6.1.19, 3.6.1.8), encoded by parc:CI960_21225 or pdi:BDI_3792.
- H2O + ITP -> PPi + 2 H+ + IMP in the cytosol. Inosine 5'-triphosphate pyrophosphohydrolase (EC 3.6.1.-, 3.6.1.19, 3.6.1.8), encoded by parc:CI960_21225 or pdi:BDI_3792.
- ApppA + H2O -> ADP + AMP + H+ in the cytosol. Bis(5'-Adenosyl)-Triphosphatase (EC 3.6.1.29), encoded by kba:A0U89_01885.
- GDP + Phosphoenolpyruvate + H+ <-> Pyruvate + GTP in the cytosol. GTP:pyruvate 2-O-phosphotransferase (EC 2.7.1.40), encoded by pdi:BDI_3302.
- Phosphoenolpyruvate + H+ + dGDP <-> Pyruvate + dGTP in the cytosol. dATP:pyruvate O2-phosphotransferase (EC 2.7.1.40), encoded by pdi:BDI_3302.
- Phosphoenolpyruvate + H+ + dADP <-> Pyruvate + dATP in the cytosol. dATP:pyruvate 2-O-phosphotransferase (EC 2.7.1.40), encoded by pdi:BDI_3302.
- dGTP + H2O -> PPi + 2 H+ + dGMP in the cytosol. 2'-Deoxyguanosine 5'-triphosphate diphosphohydrolase (EC 3.6.1.-, 3.6.1.19), encoded by parc:CI960_21225 or pdi:BDI_3792.
- dGMP + H2O -> Deoxyguanosine + Phosphate in the cytosol. 2'-Deoxyguanosine 5'-monophosphate phosphohydrolase (EC 3.1.3.5), encoded by pdi:BDI_2635 or gpa:GPA_27650.
- ATP + H+ + dGMP <-> ADP + dGDP in the cytosol. Dgmp Phosphotransferase (EC 2.7.4.12, 2.7.4.8), encoded by pdi:BDI_0156.
- GDP + trdrd <-> H2O + dGDP + trdox in the cytosol. 2'-Deoxyguanosine 5'-diphosphate:oxidized-thioredoxin (EC 1.17.4.1), encoded by amt:Amet_4520 or pdi:BDI_0002.
- ADP + trdrd <-> H2O + dADP + trdox in the cytosol. 2'-Deoxyadenosine 5'-diphosphate:oxidized-thioredoxin (EC 1.17.4.1), encoded by amt:Amet_4520 or pdi:BDI_0002.
- ATP + H+ + dAMP <-> ADP + dADP in the cytosol. Atp:Damp Phosphotransferase (EC 2.7.4.11, 2.7.4.3), encoded by pdi:BDI_1898.
- ATP + L-Aspartate + 5'-Phosphoribosyl-4-carboxy-5-aminoimidazole -> ADP + Phosphate + 2 H+ + SAICAR in the cytosol. Phosphoribosylaminoimidazole-Succinocarboxamide Synthetase (EC 6.3.2.6), encoded by parc:CI960_15040.
- ADPribose + H2O -> AMP + 2 H+ + ribose-5-phosphate in the cytosol. Adp-Ribose Pyrophosphatase (EC 3.6.1.-, 3.6.1.13, 3.6.1.21), encoded by alus:STSP2_00146 or bcac:CGC64_17095.
- ATP + AMP + H+ <-> 2 ADP in the cytosol. Adenylokinase (EC 2.7.4.3), encoded by pdi:BDI_1898.
- H2O + ATP -> ADP + Phosphate + H+ in the cytosol. 3.6.4.9-RXN (EC 3.6.1.15, 3.6.1.3, 3.6.1.5), encoded by noc:Noc_1533 or parc:CI960_08260 or nga:Ngar_c22130 or bpsl:WS57_00940 or pfre:RM25_2285 or cfm:BJL90_02685.
- ATP + GTP <-> AMP + 2 H+ + Guanosine 5'-triphosphate,3'-diphosphate in the cytosol. Gtp Diphosphokinase (EC 2.7.6.5), encoded by pdi:BDI_2052 or pdi:BDI_2550.
- Guanosine 5'-triphosphate,3'-diphosphate + H2O -> Guanosine 3',5'-bis(diphosphate) + Phosphate + H+ in the cytosol. Guanosine-5'-Triphosphate,3'-Diphosphate Pyrophosphatase (EC 3.6.1.11, 3.6.1.40), encoded by tid:Thein_0147 or tav:G4V39_10830 or thet:F1847_00030.
- H2O + Guanosine 3',5'-bis(diphosphate) -> PPi + GDP in the cytosol. Guanosine-3',5'-bis(diphosphate) 3'-pyrophosphohydrolase (EC 3.1.7.2), encoded by pdi:BDI_2052 or pdi:BDI_2550.
- H2O + L-Glutamine + PRPP -> PPi + L-Glutamate + H+ + 5-Phosphoribosylamine in the cytosol. Glutamine Ribosylpyrophosphate 5-Phosphate Amidotransferase (EC 2.4.2.14), encoded by pdi:BDI_0578 or pdi:BDI_0310.
- 5-Phosphoribosylamine + ATP + Glycine -> ADP + Phosphate + H+ + GAR in the cytosol. Phosphoribosylglycinamide Synthetase (EC 6.3.4.13), encoded by pdi:BDI_3095.